INOSITOL PHOSPHATE METABOLISM in an organism or community that the file does not name
Subsystem of R_reduced_model_CF_ZeLa_P4_Bio145 (LewisLabUCSD/iCHO3K), a genome-scale metabolic model of an organism or community that the file does not name. It holds 70 reactions and 106 genes.

- h2o + 1-phosphatidyl-1d-myo-inositol 5-phosphate(3-) => phosphate + 1-phosphatidyl-1d-myo-inositol(1-) in the Golgi apparatus. Phosphatidylinositol-3, 4, 5-Trisphosphate 3-Phosphatase, encoded by LOC100753123 or Pten.
- udp-n-acetyl-d-glucosamine + 1-phosphatidyl-1d-myo-inositol(1-) => H+ + udp c9h11n2o12p2 + 6-(n-acetyl-alpha-d-glucosaminyl)-1-phosphatidyl-1d-myo-inositol(1-) in the endoplasmic reticulum. Phosphatidylinositol N-Acetylglucosaminyltransferase, encoded by Pigq or Pigh or Pigc or Pyurf or Piga or LOC100769454 or Pigy.
- h2o + 6-(n-acetyl-alpha-d-glucosaminyl)-1-phosphatidyl-1d-myo-inositol(1-) => acetate + 6-(alpha-d-glucosaminyl)-1-phosphatidyl-1d-myo-inositol in the endoplasmic reticulum. N-Acetylglucosaminylphosphatidylinositol Deacetylase, encoded by Pigl.
- palmitoyl-coa (n-c16:0coa) + 6-(alpha-d-glucosaminyl)-1-phosphatidyl-1d-myo-inositol => CoA + glucosaminyl-acylphosphatidylinositol in the endoplasmic reticulum. HMR_7187, encoded by Pigw.
- d-glucose 6-phosphate => 1d-myo-inositol 1-phosphate(2-) in the cytosol. Myo-Inositol-1-Phosphate Synthase (EC 5.5.1.4), encoded by Isyna1.
- h2o + 1d-myo-inositol 1-phosphate(2-) => phosphate + myo-inositol in the cytosol. myo-inositol 1-phosphatase (EC 3.1.3.25), encoded by Impa1 or Impa2 or Mtmr1 or Mtmr2.
- o2 + myo-inositol => H+ + h2o + d-glucuronate in the cytosol. inositol oxygenase (EC 1.13.99.1), encoded by Miox.
- d-glucose 6-phosphate => 1d-myo-inositol 3-phosphate(2-) in the cytosol. 1D-Myo-Inositol-3-Phosphate Lyase (Isomerizing) (EC 5.5.1.4), encoded by Isyna1.
- h2o + 1d-myo-inositol 3-phosphate(2-) => phosphate + myo-inositol in the cytosol. myo-inositol 3-phosphatase (EC 3.1.3.25), encoded by Impa1 or Impa2.
- h2o + 1-phosphatidyl-1d-myo-inositol 3,5-bisphosphate(5-) => phosphate + 1-phosphatidyl-1d-myo-inositol 3-phosphate(3-) in the cytosol. HMR 6545, encoded by Mtmr7 or Phpt1 or Mtmr1 or Mtmr2 or Tns2 or Nt5dc3 or Fig4 or Plppr5 or Nt5c or Sgpp1 or Ctdspl2 or Ptprq or Mtmr6 or Dusp11 or Ptpdc1 or Plpp7 or Sgpp2 or Mtmr14 or Inppl1 or Pmpca or Inpp5f or Nt5m or Plpp6 or Sacm1l or LOC100758361.
- atp c10h12n5o13p3 + 1-phosphatidyl-1d-myo-inositol 3-phosphate(3-) => H+ + adp c10h12n5o10p2 + 1-phosphatidyl-1d-myo-inositol 3,4-bisphosphate(5-) in the cytosol. phosphatidylinositol 3-phosphate 4-kinase, encoded by LOC100750926 or Pip5k1a or Pip5k1c or Pip4k2b or Pip4k2a.
- h2o + 1-phosphatidyl-1d-myo-inositol 3,4-bisphosphate(5-) => phosphate + 1-phosphatidyl-1d-myo-inositol 4-phosphate(3-) in the cytosol. Phosphatidylinositol-3, 4, 5-Trisphosphate 3-Phosphatase (EC 3.1.3.64, 3.1.3.67), encoded by Pten or LOC100753123.
- atp c10h12n5o13p3 + 1-phosphatidyl-1d-myo-inositol 4-phosphate(3-) => H+ + adp c10h12n5o10p2 + 1-phosphatidyl-1d-myo-inositol 3,4-bisphosphate(5-) in the cytosol. phosphatidylinositol 4-phosphate 3-kinase, encoded by ((Pik3ca or Pik3cb or Pik3cd) and (Pik3r1 or Pik3r2 or LOC100774067)) or (Pik3cg and (Pik3r5 or Pik3r6)) or Pik3c2g or Pik3c2a or Pik3c2b.
- h2o + 1-phosphatidyl-1d-myo-inositol 3,4-bisphosphate(5-) => phosphate + 1-phosphatidyl-1d-myo-inositol 3-phosphate(3-) in the cytosol. 1-Phosphatidyl-1D-Myo-Inositol-3, 4-Bisphosphate 4-Phosphohydrolase (EC 3.1.3.66), encoded by Inpp4a or Inpp4b.
- atp c10h12n5o13p3 + 1-phosphatidyl-1d-myo-inositol 3-phosphate(3-) => H+ + adp c10h12n5o10p2 + 1-phosphatidyl-1d-myo-inositol 3,5-bisphosphate(5-) in the cytosol. phosphatidylinositol 3-phosphate 5-kinase, encoded by LOC100750926 or Pip5k1c or Pip5k1a or Pikfyve.
- atp c10h12n5o13p3 + 1-phosphatidyl-1d-myo-inositol 3,5-bisphosphate(5-) => H+ + adp c10h12n5o10p2 + 1-phosphatidyl-1d-myo-inositol 3,4,5-trisphosphate(7-) in the cytosol. 1-Phosphatidylinositol-4-Phosphate 5-Kinase, encoded by LOC100750926 or Pip5k1a or Pip5kl1 or Pip5k1c.
- h2o + 1-phosphatidyl-1d-myo-inositol 3,4,5-trisphosphate(7-) => phosphate + 1-phosphatidyl-1d-myo-inositol 3,5-bisphosphate(5-) in the cytosol. Phosphatidylinositol-3, 4, 5-Trisphosphate 3-Phosphatase, encoded by LOC100753123 or Pten.
- h2o + 1-phosphatidyl-1d-myo-inositol 3,4,5-trisphosphate(7-) => phosphate + phosphatidylinositol 4,5-bisphosphate in the cytosol. phosphatidylinositol-3,4,5-trisphosphate 3-phosphatase, encoded by Pten or LOC100753123.
- atp c10h12n5o13p3 + phosphatidylinositol 4,5-bisphosphate => H+ + adp c10h12n5o10p2 + 1-phosphatidyl-1d-myo-inositol 3,4,5-trisphosphate(7-) in the cytosol. phosphatidylinositol 4,5-bisphosphate 3-kinase, encoded by (Pik3ca or Pik3cb or Pik3cd) and (Pik3r1 or Pik3r2 or LOC100774067).
- h2o + 1-phosphatidyl-1d-myo-inositol 3,4,5-trisphosphate(7-) => phosphate + 1-phosphatidyl-1d-myo-inositol 3,4-bisphosphate(5-) in the cytosol. phosphatidylinositol-3,4,5-trisphosphate 5-phosphatase, encoded by Inpp5b or Inpp5j or Inpp5d or Inppl1 or Synj2 or Inpp5e or Synj1 or Inpp5j or Synj1 or Inpp5a.
- atp c10h12n5o13p3 + 1-phosphatidyl-1d-myo-inositol 3,4-bisphosphate(5-) => H+ + adp c10h12n5o10p2 + 1-phosphatidyl-1d-myo-inositol 3,4,5-trisphosphate(7-) in the cytosol. phosphatidylinositol 3,4-bisphosphate 5-kinase, encoded by LOC100750926 or Pip5k1a or Pip5k1c.
- h2o + phosphatidylinositol 4,5-bisphosphate => phosphate + 1-phosphatidyl-1d-myo-inositol 5-phosphate(3-) in the cytosol. phosphatidylinositol-4,5-bisphosphate 4-phosphatase, encoded by Pip4p1 or Pip4p2.
- h2o + 1-phosphatidyl-1d-myo-inositol 5-phosphate(3-) => phosphate + 1-phosphatidyl-1d-myo-inositol(1-) in the cytosol. Phosphatidylinositol-3, 4, 5-Trisphosphate 3-Phosphatase, encoded by LOC100753123 or Pten.
- atp c10h12n5o13p3 + 1-phosphatidyl-1d-myo-inositol(1-) => H+ + adp c10h12n5o10p2 + 1-phosphatidyl-1d-myo-inositol 3-phosphate(3-) in the cytosol. phosphatidylinositol 3-kinase, encoded by ((Pik3ca or Pik3cb or Pik3cd) and (Pik3r1 or Pik3r2 or LOC100774067)) or (Pik3cg and (Pik3r5 or Pik3r6)) or (Pik3c3 and Pik3r4) or Pik3c2g or Pik3c2a or Pik3c2b.
- atp c10h12n5o13p3 + 1-phosphatidyl-1d-myo-inositol(1-) => H+ + adp c10h12n5o10p2 + 1-phosphatidyl-1d-myo-inositol 5-phosphate(3-) in the cytosol. phosphatidylinositol 5-kinase, encoded by Pip5k1a or Pip5k1c or LOC100750926.
- atp c10h12n5o13p3 + 1-phosphatidyl-1d-myo-inositol 5-phosphate(3-) => H+ + adp c10h12n5o10p2 + 1-phosphatidyl-1d-myo-inositol 3,5-bisphosphate(5-) in the cytosol. phosphatidylinositol-5-phosphate 3-kinase, encoded by (Pik3r1 and Pik3cb) or (Pik3r5 and Pik3cg) or (Pik3r1 and Pik3ca) or Pik3c2b or Pik3c2a or (Pik3cd and Pik3r2) or (Pik3r2 and Pik3cb) or Pik3c2g or (Pik3ca and LOC100774067) or Pik3cg or (Pik3cb and LOC100774067) or (Pik3cd and Pik3r1) or (Pik3r2 and Pik3ca) or Pik3c3 or (Pik3cd and LOC100774067).
- atp c10h12n5o13p3 + 1-phosphatidyl-1d-myo-inositol 5-phosphate(3-) => H+ + adp c10h12n5o10p2 + phosphatidylinositol 4,5-bisphosphate in the cytosol. phosphatidylinositol-5-phosphate 4-kinase, encoded by Pip4k2c or Pip4k2a or Pip4k2b.
- h2o + phosphatidylinositol 4,5-bisphosphate => phosphate + 1-phosphatidyl-1d-myo-inositol 4-phosphate(3-) in the cytosol. phosphatidylinositol-4,5-bisphosphate 5-phosphatase, encoded by Inpp5b or Synj1 or Inpp5e or Inpp5j or Inpp5k or Synj2 or Ocrl.
- h2o + 1-phosphatidyl-1d-myo-inositol 4-phosphate(3-) => H+ + Diacylglycerol + 1d-myo-inositol 1,4-bisphosphate in the cytosol. phosphatidylinositol 4-phosphate phospholipase C, encoded by Plcz1 or Plcd3 or Plcxd2 or Plcd1 or Plce1 or Plcg2 or Plcb4 or Plcb1 or Plcb3 or Plcg1 or Plcl1 or Plcb2 or Plch2 or Plch1 or Plcd4.
- h2o + 1d-myo-inositol 1,4-bisphosphate => phosphate + 1d-myo-inositol 1-phosphate(2-) in the cytosol. inositol-1,4-bisphosphate 4-phosphatase, no gene assigned.
- h2o + 1d-myo-inositol 1,4-bisphosphate => phosphate + 1d-myo-inositol 4-phosphate(2-) in the cytosol. inositol-1,4-bisphosphate 1-phosphatase (EC 3.1.3.57), encoded by LOC100755639 or Inpp1.
- atp c10h12n5o13p3 + 1d-myo-inositol 4-phosphate(2-) => H+ + adp c10h12n5o10p2 + 1d-myo-inositol 3,4-bisphosphate in the cytosol. phosphatidylinositol-4-phosphate 3-kinase, no gene assigned.
- h2o + 1d-myo-inositol 3,4-bisphosphate => phosphate + 1d-myo-inositol 3-phosphate(2-) in the cytosol. inositol-3,4-bisphosphate 4-phosphatase (EC 3.1.3.66), encoded by Inpp4a or Inpp4b.
- h2o + 1d-myo-inositol 4-phosphate(2-) => phosphate + myo-inositol in the cytosol. myo-inositol 4-phosphatase (EC 3.1.3.25), encoded by Impa1 or Impa2.
- h2o + 1-phosphatidyl-1d-myo-inositol 4-phosphate(3-) => phosphate + 1-phosphatidyl-1d-myo-inositol(1-) in the cytosol. phosphatidylinositol-4-phosphate 4-phosphatase, no gene assigned.
- h2o + 1-phosphatidyl-1d-myo-inositol(1-) => H+ + Diacylglycerol + 1d-myo-inositol 1-phosphate(2-) in the cytosol. phosphatidylinositol phospholipase C, encoded by Plcb1 or Plcg2 or Plch1 or Plcd3 or Plcz1 or Plcd4 or Plch2 or Plcg1 or Plce1 or Plcxd2 or Plcb4 or Plcb3 or Plcl1 or Plcb2 or Plcd1.
- h2o + phosphatidylinositol 4,5-bisphosphate => H+ + Diacylglycerol + 1d myo inositol 1 4 5 trisphosphate c6h9o15p3 in the cytosol. phosphatidylinositol 4,5-bisphosphate phospholipase C, encoded by Plcz1 or Plcd3 or Plcxd2 or Plch1 or Plce1 or Plcg2 or Plcb4 or Plcb1 or Plcb3 or Plcg1 or Plcl1 or Plcd4 or Plcb2 or Plch2 or Plcd1.
- atp c10h12n5o13p3 + 1d myo inositol 1 4 5 trisphosphate c6h9o15p3 => H+ + adp c10h12n5o10p2 + 1d myo inositol 1 3 4 5 tetrakisphosphate c6h8o18p4 in the cytosol. inositol-1,4,5-trisphosphate 3-kinase, encoded by Itpka or Itpkc or Itpkb.
- h2o + 1d myo inositol 1 3 4 5 tetrakisphosphate c6h8o18p4 => phosphate + 1d myo inositol 1 4 5 trisphosphate c6h9o15p3 in the cytosol. D-Myo-Inositol 1, 3, 4, 5-Tetrakisphosphate 3-Phosphohydrolase, encoded by Minpp1.
- h2o + 1d myo inositol 1 4 5 trisphosphate c6h9o15p3 => phosphate + 1d-myo-inositol 1,4-bisphosphate in the cytosol. inositol-1,4,5-trisphosphate 5-phosphatase, encoded by Inpp5d or Synj1 or Inppl1 or Inpp5j or Synj1 or Inpp5j or Inpp5b or Inpp5e or Inpp5a.
- h2o + 1d myo inositol 1 3 4 5 tetrakisphosphate c6h8o18p4 => phosphate + 1d-myo-inositol 1,3,4-trisphosphate in the cytosol. inositol-1,3,4,5-trisphosphate 5-phosphatase, encoded by Inpp5d or Synj1 or Inppl1 or Inpp5j or Synj1 or Inpp5j or Inpp5b or Inpp5e or Inpp5a.
- atp c10h12n5o13p3 + 1d-myo-inositol 1,3,4-trisphosphate => H+ + adp c10h12n5o10p2 + 1d myo inositol 1 3 4 5 tetrakisphosphate c6h8o18p4 in the cytosol. ATP:1D-Myo-Inositol-1, 3, 4-Trisphosphate 5-Phosphotransferase, encoded by Itpk1.
- h2o + 1d-myo-inositol 1,3,4-trisphosphate => phosphate + 1d-myo-inositol 1,3-bisphosphate in the cytosol. inositol-1,3,4-trisphosphate 4-phosphatase (EC 3.1.3.66), encoded by Inpp4a or Inpp4b.
- h2o + 1d-myo-inositol 1,3-bisphosphate => phosphate + 1d-myo-inositol 1-phosphate(2-) in the cytosol. inositol-1,3-bisphosphate 3-phosphatase (EC 3.1.3.64), encoded by Mtmr7.
- h2o + 1d-myo-inositol 1,3,4-trisphosphate => phosphate + 1d-myo-inositol 3,4-bisphosphate in the cytosol. inositol-1,3,4-trisphosphate 1-phosphatase (EC 3.1.3.57), encoded by LOC100755639 or Inpp1.
- atp c10h12n5o13p3 + Phytic acid => H+ + adp c10h12n5o10p2 + 5 diphosphoinositol pentakisphosphate c6h6o27p7 in the cytosol. ATP:1D-Myo-Inositol-Hexakisphosphate 5-Phosphotransferase, encoded by Ip6k2 or Ppip5k2 or Ip6k3 or Ppip5k1 or Ip6k1.
- atp c10h12n5o13p3 + h2o + 5 diphosphoinositol pentakisphosphate c6h6o27p7 => diphosphate + adp c10h12n5o10p2 + Phytic acid in the cytosol. ATP:1D-Myo-Inositol-5-Diphosphate-Pentakisphosphate Phosphotransferase, encoded by Ppip5k2 or Ppip5k1.
- h2o + Phytic acid => H+ + phosphate + myo-inositol 1,3,4,5,6-pentakisphosphate(10-) in the cytosol. inositol-1,2,3,4,5,6-hexaphosphate 2-phosphatase, encoded by Ip6k3 or Ip6k1 or LOC100758392 or Nudt4 or LOC103158569.
- atp c10h12n5o13p3 + myo-inositol 1,3,4,5,6-pentakisphosphate(10-) => adp c10h12n5o10p2 + Phytic acid in the cytosol. inositol-1,3,4,5,6-pentakisphosphate 2-kinase, encoded by Ippk.
- h2o + 5 diphosphoinositol pentakisphosphate c6h6o27p7 => phosphate + Phytic acid in the cytosol. 5-diphosphoinositol-1,2,3,4,6-pentakisphosphate diphosphohydrolase (EC 3.6.1.52), encoded by LOC100758392 or Nudt4 or LOC103158569 or Ip6k3 or Ip6k1.
- atp c10h12n5o13p3 + Phytic acid => H+ + adp c10h12n5o10p2 + 5 diphosphoinositol pentakisphosphate c6h6o27p7 in the nucleus. inositol hexakisphosphate kinase, nuclear (EC 2.7.4.21), encoded by Ip6k2 or Ip6k3 or Ip6k1.
- h2o + 5 diphosphoinositol pentakisphosphate c6h6o27p7 => phosphate + Phytic acid in the nucleus. 5-diphosphoinositol-1,2,3,4,6-pentakisphosphate diphosphohydrolase, nuclear (EC 3.6.1.52), encoded by Ip6k2 or Ip6k1 or Ip6k3 or Nudt4 or LOC100758392 or LOC103158569.
- h2o + Phytic acid => H+ + phosphate + myo-inositol 1,3,4,5,6-pentakisphosphate(10-) in the nucleus. diphosphoinositol-1,3,4,6-tetrakisphosphate diphosphohydrolase, nucleus, encoded by Ip6k3 or Ip6k2 or Ip6k1 or LOC100758392 or LOC103158569.
- h2o + 1-phosphatidyl-1d-myo-inositol 3,4,5-trisphosphate(7-) => phosphate + phosphatidylinositol 4,5-bisphosphate in the nucleus. phosphatidylinositol-3,4,5-trisphosphate 3-phosphatase, nuclear, encoded by Pten.
- atp c10h12n5o13p3 + phosphatidylinositol 4,5-bisphosphate => H+ + adp c10h12n5o10p2 + 1-phosphatidyl-1d-myo-inositol 3,4,5-trisphosphate(7-) in the nucleus. phosphatidylinositol 4,5-bisphosphate 3-kinase, nuclear, no gene assigned.
- h2o + 1-phosphatidyl-1d-myo-inositol 3,4,5-trisphosphate(7-) => phosphate + 1-phosphatidyl-1d-myo-inositol 3,4-bisphosphate(5-) in the nucleus. phosphatidylinositol-3,4,5-trisphosphate 5-phosphatase, nuclear, no gene assigned.
- h2o + 1-phosphatidyl-1d-myo-inositol 3,4-bisphosphate(5-) => phosphate + 1-phosphatidyl-1d-myo-inositol 4-phosphate(3-) in the nucleus. phosphatidylinositol-3,4-bisphosphate 3-phosphatase, nuclear, encoded by Pten.
- atp c10h12n5o13p3 + 1-phosphatidyl-1d-myo-inositol 4-phosphate(3-) => H+ + adp c10h12n5o10p2 + 1-phosphatidyl-1d-myo-inositol 3,4-bisphosphate(5-) in the nucleus. phosphatidylinositol 4-phosphate 3-kinase, nuclear, no gene assigned.
- h2o + 1-phosphatidyl-1d-myo-inositol 3,4-bisphosphate(5-) => phosphate + 1-phosphatidyl-1d-myo-inositol 3-phosphate(3-) in the nucleus. phosphatidylinositol-3,4-bisphosphate 4-phosphatase, nuclear, no gene assigned.
- h2o + 1-phosphatidyl-1d-myo-inositol 3-phosphate(3-) => phosphate + 1-phosphatidyl-1d-myo-inositol(1-) in the nucleus. phosphatidylinositol-3-phosphate 3-phosphatase, nuclear, encoded by Pten.
- atp c10h12n5o13p3 + 1-phosphatidyl-1d-myo-inositol(1-) => H+ + adp c10h12n5o10p2 + 1-phosphatidyl-1d-myo-inositol 3-phosphate(3-) in the nucleus. phosphatidylinositol 3-kinase, nuclear, no gene assigned.
- atp c10h12n5o13p3 + 1-phosphatidyl-1d-myo-inositol 3-phosphate(3-) => H+ + adp c10h12n5o10p2 + 1-phosphatidyl-1d-myo-inositol 3,4-bisphosphate(5-) in the nucleus. phosphatidylinositol 3-phosphate 4-kinase, nuclear, no gene assigned.
- atp c10h12n5o13p3 + 1-phosphatidyl-1d-myo-inositol 3,4-bisphosphate(5-) => H+ + adp c10h12n5o10p2 + 1-phosphatidyl-1d-myo-inositol 3,4,5-trisphosphate(7-) in the nucleus. phosphatidylinositol 3,4-bisphosphate 5-kinase, nuclear, no gene assigned.
- atp c10h12n5o13p3 + 1-phosphatidyl-1d-myo-inositol(1-) => H+ + adp c10h12n5o10p2 + 1-phosphatidyl-1d-myo-inositol 4-phosphate(3-) in the nucleus. phosphatidylinositol 4-kinase, nuclear, no gene assigned.
- atp c10h12n5o13p3 + 1-phosphatidyl-1d-myo-inositol 4-phosphate(3-) => H+ + adp c10h12n5o10p2 + phosphatidylinositol 4,5-bisphosphate in the nucleus. phosphatidylinositol 4-phosphate 5-kinase, nuclear, no gene assigned.
- h2o + phosphatidylinositol 4,5-bisphosphate => phosphate + 1-phosphatidyl-1d-myo-inositol 4-phosphate(3-) in the nucleus. phosphatidylinositol-4,5-bisphosphate 5-phosphatase, nuclear, no gene assigned.
- h2o + 1-phosphatidyl-1d-myo-inositol 4-phosphate(3-) => H+ + 1d-myo-inositol 1,4-bisphosphate + Diacylglycerol in the nucleus. phosphatidylinositol 4-phosphate phospholipase C, nucleus, encoded by Plcb1.
- atp c10h12n5o13p3 + 1-phosphatidyl-1d-myo-inositol(1-) => H+ + adp c10h12n5o10p2 + 1-phosphatidyl-1d-myo-inositol 5-phosphate(3-) in the nucleus. phosphatidylinositol 5-kinase, nuclear, encoded by Pip5k1a or Pip5k1c or LOC100750926.
- atp c10h12n5o13p3 + 1-phosphatidyl-1d-myo-inositol 5-phosphate(3-) => H+ + adp c10h12n5o10p2 + phosphatidylinositol 4,5-bisphosphate in the nucleus. phosphatidylinositol-5-phosphate 4-kinase, nuclear, no gene assigned.
- h2o + 1-phosphatidyl-1d-myo-inositol(1-) => H+ + 1d-myo-inositol 1-phosphate(2-) + Diacylglycerol in the nucleus. phosphatidylinositol phospholipase C, nucleus, encoded by Plcb1.

Genes: Mtmr7, Phpt1, Mtmr1, Mtmr2, Tns2, Nt5dc3, Fig4, Plppr5, Nt5c, Sgpp1, Ctdspl2, Ptprq, Mtmr6, Dusp11, Ptpdc1, Plpp7, Sgpp2, Mtmr14, Inppl1, Pmpca, Inpp5f, Nt5m, Plpp6, Sacm1l, LOC100758361, LOC100753123, Pten, Minpp1, Itpk1, LOC100750926, Pip5k1a, Pip5kl1, Pip5k1c, Pigq, Pigh, Pigc, Pyurf, Piga, LOC100769454, Pigy, Pigl, Pigw, Ip6k2, Ppip5k2, Ip6k3, Ppip5k1, Ip6k1, Miox, LOC100758392, Nudt4, LOC103158569, Ippk, Inpp5d, Synj1, Inpp5j, Inpp5b, Inpp5e, Inpp5a, Inpp4a, Inpp4b, LOC100755639, Inpp1, Itpka, Itpkc, Itpkb, Impa1, Impa2, Isyna1, Synj2, Pip4k2b, Pip4k2a, Pikfyve, Pik3ca, Pik3cb, Pik3cd, Pik3r1, Pik3r2, LOC100774067, Pip4p1, Pip4p2, Inpp5k, Ocrl, Plcz1, Plcd3, Plcxd2, Plch1, Plce1, Plcg2, Plcb4, Plcb1, Plcb3, Plcg1, Plcl1, Plcd4, Plcb2, Plch2, Plcd1, Pik3cg, Pik3r5, Pik3r6, Pik3c2g, Pik3c2a, Pik3c2b, Pik3c3, Pip4k2c, Pik3r4